Pathway: Metabolic pathways - Kosakonia calanthes (part 1 of 8)
KEGG pathway kca01100
Organism: Kosakonia calanthes (Prokaryotes > Bacteria > Enterobacteria > Kosakonia)
Genes are placed on KEGG's reference pathway by orthology. The organism may not use every step.
Only part of this genome's gene assignments is listed here.
Class: Pathway map

## Fatty acid biosynthesis, elongation (module M00083, complete in this genome)
(1) Acetyl-[acyl-carrier protein] + Malonyl-[acyl-carrier protein] <=> Acetoacetyl-[acp]. Acetyl-[acyl-carrier protein] + Malonyl-[acyl-carrier protein] <=> Acetoacetyl-[acp] + CO2 + Acyl-carrier protein (R04355, EC 2.3.1.41). Catalysed by 3-oxoacyl-[acyl-carrier-protein] synthase I: fabB (AAEY27_07150).
(2) Acetoacetyl-[acp] <=> (3R)-3-Hydroxybutanoyl-[acyl-carrier protein]. Reaction R04533.
(3) (3R)-3-Hydroxybutanoyl-[acyl-carrier protein] <=> But-2-enoyl-[acyl-carrier protein]. (3R)-3-Hydroxybutanoyl-[acyl-carrier protein] <=> But-2-enoyl-[acyl-carrier protein] + H2O (R04428, EC 4.2.1.59). Catalysed by 3-hydroxyacyl-[acyl-carrier protein] dehydratase / trans-2-decenoyl-[acyl-carrier protein] isomerase: fabA (AAEY27_14125); 3-hydroxyacyl-[acyl-carrier-protein] dehydratase: fabZ (AAEY27_17855).
(4) But-2-enoyl-[acyl-carrier protein] <=> Butyryl-[acp]. Butyryl-[acp] + NAD+ <=> But-2-enoyl-[acyl-carrier protein] + NADH + H+ (R04429, EC 1.3.1.9). Catalysed by enoyl-[acyl-carrier protein] reductase I: fabI (AAEY27_10830). Alternatively: Butyryl-[acp] + NADP+ <=> But-2-enoyl-[acyl-carrier protein] + NADPH + H+ (R04430, EC 1.3.1.10). Catalysed by enoyl-[acyl-carrier protein] reductase I: fabI.
(5) Butyryl-[acp] + Malonyl-[acyl-carrier protein] <=> 3-Oxohexanoyl-[acp]. Butyryl-[acp] + Malonyl-[acyl-carrier protein] <=> 3-Oxohexanoyl-[acp] + CO2 + Acyl-carrier protein (R04952, EC 2.3.1.41). Catalysed by 3-oxoacyl-[acyl-carrier-protein] synthase I: fabB.
(6) 3-Oxohexanoyl-[acp] <=> (3R)-3-Hydroxyhexanoyl-[acyl-carrier protein]. Reaction R04953.
(7) (3R)-3-Hydroxyhexanoyl-[acyl-carrier protein] <=> trans-Hex-2-enoyl-[acp]. (3R)-3-Hydroxyhexanoyl-[acyl-carrier protein] <=> trans-Hex-2-enoyl-[acp] + H2O (R04954, EC 4.2.1.59). Catalysed by 3-hydroxyacyl-[acyl-carrier protein] dehydratase / trans-2-decenoyl-[acyl-carrier protein] isomerase: fabA; 3-hydroxyacyl-[acyl-carrier-protein] dehydratase: fabZ.
(8) trans-Hex-2-enoyl-[acp] <=> Hexanoyl-[acp]. Hexanoyl-[acp] + NAD+ <=> trans-Hex-2-enoyl-[acp] + NADH + H+ (R04955, EC 1.3.1.9). Catalysed by enoyl-[acyl-carrier protein] reductase I: fabI. Alternatively: Hexanoyl-[acp] + NADP+ <=> trans-Hex-2-enoyl-[acp] + NADPH + H+ (R04956, EC 1.3.1.10). Catalysed by enoyl-[acyl-carrier protein] reductase I: fabI.
(9) Hexanoyl-[acp] + Malonyl-[acyl-carrier protein] <=> 3-Oxooctanoyl-[acp]. Hexanoyl-[acp] + Malonyl-[acyl-carrier protein] <=> 3-Oxooctanoyl-[acp] + CO2 + Acyl-carrier protein (R04957, EC 2.3.1.41). Catalysed by 3-oxoacyl-[acyl-carrier-protein] synthase I: fabB.
(10) 3-Oxooctanoyl-[acp] <=> (3R)-3-Hydroxyoctanoyl-[acyl-carrier protein]. Reaction R04536.
(11) (3R)-3-Hydroxyoctanoyl-[acyl-carrier protein] <=> trans-Oct-2-enoyl-[acp]. (3R)-3-Hydroxyoctanoyl-[acyl-carrier protein] <=> trans-Oct-2-enoyl-[acp] + H2O (R04537, EC 4.2.1.59). Catalysed by 3-hydroxyacyl-[acyl-carrier protein] dehydratase / trans-2-decenoyl-[acyl-carrier protein] isomerase: fabA; 3-hydroxyacyl-[acyl-carrier-protein] dehydratase: fabZ.
(12) trans-Oct-2-enoyl-[acp] <=> Octanoyl-[acp]. Octanoyl-[acp] + NAD+ <=> trans-Oct-2-enoyl-[acp] + NADH + H+ (R04958, EC 1.3.1.9). Catalysed by enoyl-[acyl-carrier protein] reductase I: fabI. Alternatively: Octanoyl-[acp] + NADP+ <=> trans-Oct-2-enoyl-[acp] + NADPH + H+ (R04959, EC 1.3.1.10). Catalysed by enoyl-[acyl-carrier protein] reductase I: fabI.
(13) Octanoyl-[acp] + Malonyl-[acyl-carrier protein] <=> 3-Oxodecanoyl-[acp]. Octanoyl-[acp] + Malonyl-[acyl-carrier protein] <=> 3-Oxodecanoyl-[acp] + CO2 + Acyl-carrier protein (R04960, EC 2.3.1.41). Catalysed by 3-oxoacyl-[acyl-carrier-protein] synthase I: fabB.
(14) 3-Oxodecanoyl-[acp] <=> (3R)-3-Hydroxydecanoyl-[acyl-carrier protein]. Reaction R04534.
(15) (3R)-3-Hydroxydecanoyl-[acyl-carrier protein] <=> trans-Dec-2-enoyl-[acp]. (3R)-3-Hydroxydecanoyl-[acyl-carrier protein] <=> trans-Dec-2-enoyl-[acp] + H2O (R04535, EC 4.2.1.59). Catalysed by 3-hydroxyacyl-[acyl-carrier protein] dehydratase / trans-2-decenoyl-[acyl-carrier protein] isomerase: fabA; 3-hydroxyacyl-[acyl-carrier-protein] dehydratase: fabZ.
(16) trans-Dec-2-enoyl-[acp] <=> Decanoyl-[acp]. Decanoyl-[acp] + NAD+ <=> trans-Dec-2-enoyl-[acp] + NADH + H+ (R04961, EC 1.3.1.9). Catalysed by enoyl-[acyl-carrier protein] reductase I: fabI. Alternatively: Decanoyl-[acp] + NADP+ <=> trans-Dec-2-enoyl-[acp] + NADPH + H+ (R04962, EC 1.3.1.10). Catalysed by enoyl-[acyl-carrier protein] reductase I: fabI.
(17) Decanoyl-[acp] + Malonyl-[acyl-carrier protein] <=> 3-Oxododecanoyl-[acp]. Decanoyl-[acp] + Malonyl-[acyl-carrier protein] <=> 3-Oxododecanoyl-[acp] + CO2 + Acyl-carrier protein (R04963, EC 2.3.1.41). Catalysed by 3-oxoacyl-[acyl-carrier-protein] synthase I: fabB.
(18) 3-Oxododecanoyl-[acp] <=> (3R)-3-Hydroxydodecanoyl-[acyl-carrier protein]. Reaction R04964.
(19) (3R)-3-Hydroxydodecanoyl-[acyl-carrier protein] <=> trans-Dodec-2-enoyl-[acp]. (3R)-3-Hydroxydodecanoyl-[acyl-carrier protein] <=> trans-Dodec-2-enoyl-[acp] + H2O (R04965, EC 4.2.1.59). Catalysed by 3-hydroxyacyl-[acyl-carrier protein] dehydratase / trans-2-decenoyl-[acyl-carrier protein] isomerase: fabA; 3-hydroxyacyl-[acyl-carrier-protein] dehydratase: fabZ.
(20) trans-Dodec-2-enoyl-[acp] <=> Dodecanoyl-[acyl-carrier protein]. Dodecanoyl-[acyl-carrier protein] + NAD+ <=> trans-Dodec-2-enoyl-[acp] + NADH + H+ (R04724, EC 1.3.1.9). Catalysed by enoyl-[acyl-carrier protein] reductase I: fabI. Alternatively: Dodecanoyl-[acyl-carrier protein] + NADP+ <=> trans-Dodec-2-enoyl-[acp] + NADPH + H+ (R04725, EC 1.3.1.10). Catalysed by enoyl-[acyl-carrier protein] reductase I: fabI.
(21) Dodecanoyl-[acyl-carrier protein] + Malonyl-[acyl-carrier protein] <=> 3-Oxotetradecanoyl-[acp]. Dodecanoyl-[acyl-carrier protein] + Malonyl-[acyl-carrier protein] <=> 3-Oxotetradecanoyl-[acp] + CO2 + Acyl-carrier protein (R04726, EC 2.3.1.41). Catalysed by 3-oxoacyl-[acyl-carrier-protein] synthase I: fabB.
(22) 3-Oxotetradecanoyl-[acp] <=> (3R)-3-Hydroxytetradecanoyl-[acyl-carrier protein]. Reaction R04566.
(23) (3R)-3-Hydroxytetradecanoyl-[acyl-carrier protein] <=> trans-Tetradec-2-enoyl-[acp]. (3R)-3-Hydroxytetradecanoyl-[acyl-carrier protein] <=> trans-Tetradec-2-enoyl-[acp] + H2O (R04568, EC 4.2.1.59). Catalysed by 3-hydroxyacyl-[acyl-carrier protein] dehydratase / trans-2-decenoyl-[acyl-carrier protein] isomerase: fabA; 3-hydroxyacyl-[acyl-carrier-protein] dehydratase: fabZ.
(24) trans-Tetradec-2-enoyl-[acp] <=> Tetradecanoyl-[acp]. Tetradecanoyl-[acp] + NAD+ <=> trans-Tetradec-2-enoyl-[acp] + NADH + H+ (R04966, EC 1.3.1.9). Catalysed by enoyl-[acyl-carrier protein] reductase I: fabI. Alternatively: Tetradecanoyl-[acp] + NADP+ <=> trans-Tetradec-2-enoyl-[acp] + NADPH + H+ (R04967, EC 1.3.1.10). Catalysed by enoyl-[acyl-carrier protein] reductase I: fabI.
(25) Tetradecanoyl-[acp] + Malonyl-[acyl-carrier protein] <=> 3-Oxohexadecanoyl-[acp]. Tetradecanoyl-[acp] + Malonyl-[acyl-carrier protein] <=> 3-Oxohexadecanoyl-[acp] + CO2 + Acyl-carrier protein (R04968, EC 2.3.1.41). Catalysed by 3-oxoacyl-[acyl-carrier-protein] synthase I: fabB.
(26) 3-Oxohexadecanoyl-[acp] <=> (3R)-3-Hydroxypalmitoyl-[acyl-carrier protein]. Reaction R04543.
(27) (3R)-3-Hydroxypalmitoyl-[acyl-carrier protein] <=> trans-Hexadec-2-enoyl-[acp]. (3R)-3-Hydroxypalmitoyl-[acyl-carrier protein] <=> trans-Hexadec-2-enoyl-[acp] + H2O (R04544, EC 4.2.1.59). Catalysed by 3-hydroxyacyl-[acyl-carrier protein] dehydratase / trans-2-decenoyl-[acyl-carrier protein] isomerase: fabA; 3-hydroxyacyl-[acyl-carrier-protein] dehydratase: fabZ.
(28) trans-Hexadec-2-enoyl-[acp] <=> Hexadecanoyl-[acp]. Hexadecanoyl-[acp] + NAD+ <=> trans-Hexadec-2-enoyl-[acp] + NADH + H+ (R04969, EC 1.3.1.9). Catalysed by enoyl-[acyl-carrier protein] reductase I: fabI. Alternatively: Hexadecanoyl-[acp] + NADP+ <=> trans-Hexadec-2-enoyl-[acp] + NADPH + H+ (R04970, EC 1.3.1.10). Catalysed by enoyl-[acyl-carrier protein] reductase I: fabI.

## beta-Oxidation (module M00087, complete in this genome)
(1) Palmitoyl-CoA <=> trans-Hexadec-2-enoyl-CoA. Palmitoyl-CoA + FAD <=> trans-Hexadec-2-enoyl-CoA + FADH2 (R01279, EC 1.3.99.-). Catalysed by acyl-CoA dehydrogenase: fadE (AAEY27_17425).
(2) trans-Hexadec-2-enoyl-CoA <=> (S)-3-Hydroxyhexadecanoyl-CoA. (S)-3-Hydroxyhexadecanoyl-CoA <=> trans-Hexadec-2-enoyl-CoA + H2O (R04738, EC 4.2.1.17). Catalysed by 3-hydroxyacyl-CoA dehydrogenase / enoyl-CoA hydratase / 3-hydroxybutyryl-CoA epimerase: fadJ (AAEY27_07100); 3-hydroxyacyl-CoA dehydrogenase / enoyl-CoA hydratase / 3-hydroxybutyryl-CoA epimerase / enoyl-CoA isomerase: fadB (AAEY27_21075).
(3) (S)-3-Hydroxyhexadecanoyl-CoA <=> 3-Oxopalmitoyl-CoA. (S)-3-Hydroxyhexadecanoyl-CoA + NAD+ <=> 3-Oxopalmitoyl-CoA + NADH + H+ (R04737, EC 1.1.1.35). Catalysed by 3-hydroxyacyl-CoA dehydrogenase / enoyl-CoA hydratase / 3-hydroxybutyryl-CoA epimerase: fadJ; 3-hydroxyacyl-CoA dehydrogenase / enoyl-CoA hydratase / 3-hydroxybutyryl-CoA epimerase / enoyl-CoA isomerase: fadB.
(4) 3-Oxopalmitoyl-CoA <=> Tetradecanoyl-CoA + Acetyl-CoA. Tetradecanoyl-CoA + Acetyl-CoA <=> CoA + 3-Oxopalmitoyl-CoA (R03991, EC 2.3.1.16). Catalysed by acetyl-CoA acyltransferase: fadI (AAEY27_07095), fadA (AAEY27_21080).
(5) Tetradecanoyl-CoA <=> trans-Tetradec-2-enoyl-CoA. Tetradecanoyl-CoA + FAD <=> trans-Tetradec-2-enoyl-CoA + FADH2 (R03990, EC 1.3.99.-). Catalysed by acyl-CoA dehydrogenase: fadE.
(6) trans-Tetradec-2-enoyl-CoA <=> (S)-3-Hydroxytetradecanoyl-CoA. (S)-3-Hydroxytetradecanoyl-CoA <=> trans-Tetradec-2-enoyl-CoA + H2O (R04740, EC 4.2.1.17). Catalysed by 3-hydroxyacyl-CoA dehydrogenase / enoyl-CoA hydratase / 3-hydroxybutyryl-CoA epimerase: fadJ; 3-hydroxyacyl-CoA dehydrogenase / enoyl-CoA hydratase / 3-hydroxybutyryl-CoA epimerase / enoyl-CoA isomerase: fadB.
(7) (S)-3-Hydroxytetradecanoyl-CoA <=> 3-Oxotetradecanoyl-CoA. (S)-3-Hydroxytetradecanoyl-CoA + NAD+ <=> 3-Oxotetradecanoyl-CoA + NADH (R04739, EC 1.1.1.35). Catalysed by 3-hydroxyacyl-CoA dehydrogenase / enoyl-CoA hydratase / 3-hydroxybutyryl-CoA epimerase: fadJ; 3-hydroxyacyl-CoA dehydrogenase / enoyl-CoA hydratase / 3-hydroxybutyryl-CoA epimerase / enoyl-CoA isomerase: fadB.
(8) 3-Oxotetradecanoyl-CoA <=> Lauroyl-CoA + Acetyl-CoA. Lauroyl-CoA + Acetyl-CoA <=> CoA + 3-Oxotetradecanoyl-CoA (R03858, EC 2.3.1.16). Catalysed by acetyl-CoA acyltransferase: fadI, fadA.
(9) Lauroyl-CoA <=> 2-trans-Dodecenoyl-CoA. Lauroyl-CoA + FAD <=> 2-trans-Dodecenoyl-CoA + FADH2 (R03857, EC 1.3.99.-). Catalysed by acyl-CoA dehydrogenase: fadE.
(10) 2-trans-Dodecenoyl-CoA <=> (S)-3-Hydroxydodecanoyl-CoA. (S)-3-Hydroxydodecanoyl-CoA <=> 2-trans-Dodecenoyl-CoA + H2O (R04170, EC 4.2.1.17). Catalysed by 3-hydroxyacyl-CoA dehydrogenase / enoyl-CoA hydratase / 3-hydroxybutyryl-CoA epimerase: fadJ; 3-hydroxyacyl-CoA dehydrogenase / enoyl-CoA hydratase / 3-hydroxybutyryl-CoA epimerase / enoyl-CoA isomerase: fadB.
(11) (S)-3-Hydroxydodecanoyl-CoA <=> 3-Oxododecanoyl-CoA. (S)-3-Hydroxydodecanoyl-CoA + NAD+ <=> 3-Oxododecanoyl-CoA + NADH + H+ (R04741, EC 1.1.1.35). Catalysed by 3-hydroxyacyl-CoA dehydrogenase / enoyl-CoA hydratase / 3-hydroxybutyryl-CoA epimerase: fadJ; 3-hydroxyacyl-CoA dehydrogenase / enoyl-CoA hydratase / 3-hydroxybutyryl-CoA epimerase / enoyl-CoA isomerase: fadB.
(12) 3-Oxododecanoyl-CoA <=> Decanoyl-CoA + Acetyl-CoA. Decanoyl-CoA + Acetyl-CoA <=> CoA + 3-Oxododecanoyl-CoA (R04742, EC 2.3.1.16). Catalysed by acetyl-CoA acyltransferase: fadI, fadA.
(13) Decanoyl-CoA <=> trans-Dec-2-enoyl-CoA. Decanoyl-CoA + FAD <=> trans-Dec-2-enoyl-CoA + FADH2 (R04754, EC 1.3.99.-). Catalysed by acyl-CoA dehydrogenase: fadE.
(14) trans-Dec-2-enoyl-CoA <=> (S)-Hydroxydecanoyl-CoA. (S)-Hydroxydecanoyl-CoA <=> trans-Dec-2-enoyl-CoA + H2O (R04744, EC 4.2.1.17). Catalysed by 3-hydroxyacyl-CoA dehydrogenase / enoyl-CoA hydratase / 3-hydroxybutyryl-CoA epimerase: fadJ; 3-hydroxyacyl-CoA dehydrogenase / enoyl-CoA hydratase / 3-hydroxybutyryl-CoA epimerase / enoyl-CoA isomerase: fadB.
(15) (S)-Hydroxydecanoyl-CoA <=> 3-Oxodecanoyl-CoA. Reaction R04743.
(16) 3-Oxodecanoyl-CoA <=> Octanoyl-CoA + Acetyl-CoA. Octanoyl-CoA + Acetyl-CoA <=> CoA + 3-Oxodecanoyl-CoA (R03778, EC 2.3.1.16). Catalysed by acetyl-CoA acyltransferase: fadI, fadA.
(17) Octanoyl-CoA <=> trans-Oct-2-enoyl-CoA. Octanoyl-CoA + FAD <=> trans-Oct-2-enoyl-CoA + FADH2 (R03777, EC 1.3.99.-). Catalysed by acyl-CoA dehydrogenase: fadE.
(18) trans-Oct-2-enoyl-CoA <=> (S)-3-Hydroxyoctanoyl-CoA. (S)-3-Hydroxyoctanoyl-CoA <=> trans-Oct-2-enoyl-CoA + H2O (R04746, EC 4.2.1.17). Catalysed by 3-hydroxyacyl-CoA dehydrogenase / enoyl-CoA hydratase / 3-hydroxybutyryl-CoA epimerase: fadJ; 3-hydroxyacyl-CoA dehydrogenase / enoyl-CoA hydratase / 3-hydroxybutyryl-CoA epimerase / enoyl-CoA isomerase: fadB.
(19) (S)-3-Hydroxyoctanoyl-CoA <=> 3-Oxooctanoyl-CoA. (S)-3-Hydroxyoctanoyl-CoA + NAD+ <=> 3-Oxooctanoyl-CoA + NADH + H+ (R04745, EC 1.1.1.35). Catalysed by 3-hydroxyacyl-CoA dehydrogenase / enoyl-CoA hydratase / 3-hydroxybutyryl-CoA epimerase: fadJ; 3-hydroxyacyl-CoA dehydrogenase / enoyl-CoA hydratase / 3-hydroxybutyryl-CoA epimerase / enoyl-CoA isomerase: fadB.
(20) 3-Oxooctanoyl-CoA <=> Hexanoyl-CoA + Acetyl-CoA. Hexanoyl-CoA + Acetyl-CoA <=> CoA + 3-Oxooctanoyl-CoA (R04747, EC 2.3.1.16). Catalysed by acetyl-CoA acyltransferase: fadI, fadA.
(21) Hexanoyl-CoA <=> trans-Hex-2-enoyl-CoA. Hexanoyl-CoA + FAD <=> trans-Hex-2-enoyl-CoA + FADH2 (R04751, EC 1.3.99.-). Catalysed by acyl-CoA dehydrogenase: fadE.
(22) trans-Hex-2-enoyl-CoA <=> (S)-Hydroxyhexanoyl-CoA. (S)-Hydroxyhexanoyl-CoA <=> trans-Hex-2-enoyl-CoA + H2O (R04749, EC 4.2.1.17). Catalysed by 3-hydroxyacyl-CoA dehydrogenase / enoyl-CoA hydratase / 3-hydroxybutyryl-CoA epimerase: fadJ; 3-hydroxyacyl-CoA dehydrogenase / enoyl-CoA hydratase / 3-hydroxybutyryl-CoA epimerase / enoyl-CoA isomerase: fadB.
(23) (S)-Hydroxyhexanoyl-CoA <=> 3-Oxohexanoyl-CoA. (S)-Hydroxyhexanoyl-CoA + NAD+ <=> 3-Oxohexanoyl-CoA + NADH + H+ (R04748, EC 1.1.1.35). Catalysed by 3-hydroxyacyl-CoA dehydrogenase / enoyl-CoA hydratase / 3-hydroxybutyryl-CoA epimerase: fadJ; 3-hydroxyacyl-CoA dehydrogenase / enoyl-CoA hydratase / 3-hydroxybutyryl-CoA epimerase / enoyl-CoA isomerase: fadB.
(24) 3-Oxohexanoyl-CoA <=> Butanoyl-CoA + Acetyl-CoA. Acetyl-CoA + Butanoyl-CoA <=> CoA + 3-Oxohexanoyl-CoA (R01177, EC 2.3.1.16). Catalysed by acetyl-CoA acyltransferase: fadI, fadA.
(25) Butanoyl-CoA <=> Crotonoyl-CoA. Butanoyl-CoA + FAD <=> FADH2 + Crotonoyl-CoA (R01175, EC 1.3.99.-). Catalysed by acyl-CoA dehydrogenase: fadE.
(26) Crotonoyl-CoA <=> (S)-3-Hydroxybutanoyl-CoA. (S)-3-Hydroxybutanoyl-CoA <=> Crotonoyl-CoA + H2O (R03026, EC 4.2.1.17). Catalysed by 3-hydroxyacyl-CoA dehydrogenase / enoyl-CoA hydratase / 3-hydroxybutyryl-CoA epimerase: fadJ; 3-hydroxyacyl-CoA dehydrogenase / enoyl-CoA hydratase / 3-hydroxybutyryl-CoA epimerase / enoyl-CoA isomerase: fadB.
(27) (S)-3-Hydroxybutanoyl-CoA <=> Acetoacetyl-CoA. (S)-3-Hydroxybutanoyl-CoA + NAD+ <=> Acetoacetyl-CoA + NADH + H+ (R01975, EC 1.1.1.35). Catalysed by 3-hydroxyacyl-CoA dehydrogenase / enoyl-CoA hydratase / 3-hydroxybutyryl-CoA epimerase: fadJ; 3-hydroxyacyl-CoA dehydrogenase / enoyl-CoA hydratase / 3-hydroxybutyryl-CoA epimerase / enoyl-CoA isomerase: fadB.
(28) Acetoacetyl-CoA <=> Acetyl-CoA. 2 Acetyl-CoA <=> CoA + Acetoacetyl-CoA (R00238, EC 2.3.1.16). Catalysed by acetyl-CoA acyltransferase: fadI, fadA.

## Tetrahydrofolate biosynthesis, GTP => THF (module M00126, complete in this genome)
(1) GTP <=> Formamidopyrimidine nucleoside triphosphate. GTP + H2O <=> Formamidopyrimidine nucleoside triphosphate (R00428, EC 3.5.4.16). Catalysed by GTP cyclohydrolase IA: folE (AAEY27_07765).
(2) Formamidopyrimidine nucleoside triphosphate <=> 2,5-Diaminopyrimidine nucleoside triphosphate. Formamidopyrimidine nucleoside triphosphate + H2O <=> 2,5-Diaminopyrimidine nucleoside triphosphate + Formate (R05046, EC 3.5.4.16). Catalysed by GTP cyclohydrolase IA: folE.
(3) 2,5-Diaminopyrimidine nucleoside triphosphate <=> 2,5-Diamino-6-(5'-triphosphoryl-3',4'-trihydroxy-2'-oxopentyl)-amino-4-oxopyrimidine (R05048, EC 3.5.4.16). Catalysed by GTP cyclohydrolase IA: folE.
(4) 2,5-Diamino-6-(5'-triphosphoryl-3',4'-trihydroxy-2'-oxopentyl)-amino-4-oxopyrimidine <=> 7,8-Dihydroneopterin 3'-triphosphate. 7,8-Dihydroneopterin 3'-triphosphate + H2O <=> 2,5-Diamino-6-(5'-triphosphoryl-3',4'-trihydroxy-2'-oxopentyl)-amino-4-oxopyrimidine (R04639, EC 3.5.4.16). Catalysed by GTP cyclohydrolase IA: folE.
(5) 7,8-Dihydroneopterin 3'-triphosphate <=> Dihydroneopterin phosphate. 7,8-Dihydroneopterin 3'-triphosphate + H2O <=> Dihydroneopterin phosphate + Diphosphate (R04638, EC 3.6.1.67). Catalysed by dihydroneopterin triphosphate diphosphatase: nudB (AAEY27_09460).
(6) Dihydroneopterin phosphate <=> 7,8-Dihydroneopterin. Reaction R04621.
  Alternative to steps 5-6: 7,8-Dihydroneopterin 3'-triphosphate <=> 7,8-Dihydroneopterin. 7,8-Dihydroneopterin 3'-triphosphate + 3 H2O <=> 7,8-Dihydroneopterin + 3 Orthophosphate (R04620, EC 3.1.3.1). Catalysed by alkaline phosphatase: phoA (AAEY27_17055).
(7) 7,8-Dihydroneopterin <=> 6-(Hydroxymethyl)-7,8-dihydropterin. 7,8-Dihydroneopterin <=> Glycolaldehyde + 6-(Hydroxymethyl)-7,8-dihydropterin (R03504, EC 4.1.2.25). Catalysed by 7,8-dihydroneopterin aldolase/epimerase/oxygenase: folB (AAEY27_03455).
(8) 6-(Hydroxymethyl)-7,8-dihydropterin <=> 6-Hydroxymethyl-7,8-dihydropterin diphosphate. ATP + 6-(Hydroxymethyl)-7,8-dihydropterin <=> AMP + 6-Hydroxymethyl-7,8-dihydropterin diphosphate (R03503, EC 2.7.6.3). Catalysed by 2-amino-4-hydroxy-6-hydroxymethyldihydropteridine diphosphokinase: folK (AAEY27_18035).
(9) From the product of step 7: 6-(Hydroxymethyl)-7,8-dihydropterin <=> Dihydropteroate. 6-(Hydroxymethyl)-7,8-dihydropterin + 4-Aminobenzoate <=> Dihydropteroate + H2O (R03066, EC 2.5.1.15). Catalysed by dihydropteroate synthase: folP (AAEY27_02750).
(10) From the product of step 8: 6-Hydroxymethyl-7,8-dihydropterin diphosphate <=> Dihydropteroate. 6-Hydroxymethyl-7,8-dihydropterin diphosphate + 4-Aminobenzoate <=> Diphosphate + Dihydropteroate (R03067, EC 2.5.1.15). Catalysed by dihydropteroate synthase: folP.
(11) Dihydropteroate <=> Dihydrofolate. ATP + Dihydropteroate + L-Glutamate <=> ADP + Orthophosphate + Dihydrofolate (R02237, EC 6.3.2.12, 6.3.2.17). Catalysed by dihydrofolate synthase / folylpolyglutamate synthase: folC (AAEY27_07195).
(12) Dihydrofolate <=> Tetrahydrofolate. Tetrahydrofolate + NAD+ <=> Dihydrofolate + NADH + H+ (R00936, EC 1.5.1.3). Catalysed by dihydrofolate reductase: folA (AAEY27_18450). Alternatively: Tetrahydrofolate + NADP+ <=> Dihydrofolate + NADPH + H+ (R00939, EC 1.5.1.3). Catalysed by dihydrofolate reductase: folA.

## Valine/isoleucine biosynthesis, pyruvate => valine / 2-oxobutanoate => isoleucine (module M00019, complete in this genome)
(1) Pyruvate <=> (S)-2-Acetolactate. (S)-2-Acetolactate + CO2 <=> 2 Pyruvate (R00226, EC 2.2.1.6). Catalysed by acetolactate synthase I/III small subunit: ilvN (AAEY27_00180), ilvN (AAEY27_18315); acetolactate synthase II small subunit: ilvM (AAEY27_21445).
(2) (S)-2-Acetolactate <=> 3-Hydroxy-3-methyl-2-oxobutanoic acid (R05071, EC 1.1.1.86). Catalysed by ketol-acid reductoisomerase: ilvC (AAEY27_21420).
(3) 3-Hydroxy-3-methyl-2-oxobutanoic acid => (R)-2,3-Dihydroxy-3-methylbutanoate. (R)-2,3-Dihydroxy-3-methylbutanoate + NADP+ <=> 3-Hydroxy-3-methyl-2-oxobutanoic acid + NADPH + H+ (R04440, EC 1.1.1.86). Catalysed by ketol-acid reductoisomerase: ilvC.
  Alternative to steps 2-3: (S)-2-Acetolactate => (R)-2,3-Dihydroxy-3-methylbutanoate. (R)-2,3-Dihydroxy-3-methylbutanoate + NADP+ <=> (S)-2-Acetolactate + NADPH + H+ (R04439, EC 1.1.1.86). Catalysed by ketol-acid reductoisomerase: ilvC.
(4) (R)-2,3-Dihydroxy-3-methylbutanoate <=> 3-Methyl-2-oxobutanoic acid. (R)-2,3-Dihydroxy-3-methylbutanoate <=> 3-Methyl-2-oxobutanoic acid + H2O (R04441, EC 4.2.1.9). Catalysed by dihydroxy-acid dehydratase: ilvD (AAEY27_21435).
(5) 3-Methyl-2-oxobutanoic acid <=> L-Valine. L-Valine + 2-Oxoglutarate <=> 3-Methyl-2-oxobutanoic acid + L-Glutamate (R01214, EC 2.6.1.42). Catalysed by branched-chain amino acid aminotransferase: AAEY27_21440.
(6) New starting compound: 2-Oxobutanoate <=> (S)-2-Aceto-2-hydroxybutanoate. Pyruvate + 2-Oxobutanoate <=> (S)-2-Aceto-2-hydroxybutanoate + CO2 (R08648, EC 2.2.1.6). Catalysed by acetolactate synthase I/III small subunit: ilvN; acetolactate synthase II small subunit: ilvM.
(7) (S)-2-Aceto-2-hydroxybutanoate <=> (R)-3-Hydroxy-3-methyl-2-oxopentanoate (R05069, EC 1.1.1.86). Catalysed by ketol-acid reductoisomerase: ilvC.
(8) (R)-3-Hydroxy-3-methyl-2-oxopentanoate => (R)-2,3-Dihydroxy-3-methylpentanoate. (R)-2,3-Dihydroxy-3-methylpentanoate + NADP+ <=> (R)-3-Hydroxy-3-methyl-2-oxopentanoate + NADPH + H+ (R05068, EC 1.1.1.86). Catalysed by ketol-acid reductoisomerase: ilvC.
(9) (R)-2,3-Dihydroxy-3-methylpentanoate <=> (S)-3-Methyl-2-oxopentanoic acid. (R)-2,3-Dihydroxy-3-methylpentanoate <=> (S)-3-Methyl-2-oxopentanoic acid + H2O (R05070, EC 4.2.1.9). Catalysed by dihydroxy-acid dehydratase: ilvD.
(10) (S)-3-Methyl-2-oxopentanoic acid <=> L-Isoleucine. L-Isoleucine + 2-Oxoglutarate <=> (S)-3-Methyl-2-oxopentanoic acid + L-Glutamate (R02199, EC 2.6.1.42). Catalysed by branched-chain amino acid aminotransferase: AAEY27_21440.

## De novo purine biosynthesis, PRPP + glutamine => IMP (module M00048, complete in this genome)
(1) 5-Phospho-alpha-D-ribose 1-diphosphate + L-Glutamine <=> 5-Phosphoribosylamine. 5-Phosphoribosylamine + Diphosphate + L-Glutamate <=> L-Glutamine + 5-Phospho-alpha-D-ribose 1-diphosphate + H2O (R01072, EC 2.4.2.14). Catalysed by amidophosphoribosyltransferase: purF (AAEY27_07210).
(2) 5-Phosphoribosylamine <=> 5'-Phosphoribosylglycinamide. ATP + 5-Phosphoribosylamine + Glycine <=> ADP + Orthophosphate + 5'-Phosphoribosylglycinamide (R04144, EC 6.3.4.13). Catalysed by phosphoribosylamine---glycine ligase: purD (AAEY27_20865).
(3) 5'-Phosphoribosylglycinamide <=> 5'-Phosphoribosyl-N-formylglycinamide. 10-Formyltetrahydrofolate + 5'-Phosphoribosylglycinamide <=> Tetrahydrofolate + 5'-Phosphoribosyl-N-formylglycinamide (R04325, EC 2.1.2.2). Catalysed by phosphoribosylglycinamide formyltransferase 1: purN (AAEY27_06410).
(4) 5'-Phosphoribosyl-N-formylglycinamide <=> 2-(Formamido)-N1-(5'-phosphoribosyl)acetamidine. ATP + 5'-Phosphoribosyl-N-formylglycinamide + L-Glutamine + H2O <=> ADP + Orthophosphate + 2-(Formamido)-N1-(5'-phosphoribosyl)acetamidine + L-Glutamate (R04463, EC 6.3.5.3). Catalysed by phosphoribosylformylglycinamidine synthase: purL (AAEY27_06140).
(5) 2-(Formamido)-N1-(5'-phosphoribosyl)acetamidine <=> Aminoimidazole ribotide. ATP + 2-(Formamido)-N1-(5'-phosphoribosyl)acetamidine <=> ADP + Orthophosphate + Aminoimidazole ribotide (R04208, EC 6.3.3.1). Catalysed by phosphoribosylformylglycinamidine cyclo-ligase: purM (AAEY27_06415).
(6) Aminoimidazole ribotide <=> 5-Carboxyamino-1-(5-phospho-D-ribosyl)imidazole. ATP + Aminoimidazole ribotide + HCO3- <=> ADP + Orthophosphate + 5-Carboxyamino-1-(5-phospho-D-ribosyl)imidazole (R07404, EC 6.3.4.18). Catalysed by 5-(carboxyamino)imidazole ribonucleotide synthase: purK (AAEY27_16260).
(7) 5-Carboxyamino-1-(5-phospho-D-ribosyl)imidazole <=> 1-(5-Phospho-D-ribosyl)-5-amino-4-imidazolecarboxylate (R07405, EC 5.4.99.18). Catalysed by 5-(carboxyamino)imidazole ribonucleotide mutase: purE (AAEY27_16255).
(8) 1-(5-Phospho-D-ribosyl)-5-amino-4-imidazolecarboxylate <=> 1-(5'-Phosphoribosyl)-5-amino-4-(N-succinocarboxamide)-imidazole. ATP + 1-(5-Phospho-D-ribosyl)-5-amino-4-imidazolecarboxylate + L-Aspartate <=> ADP + Orthophosphate + 1-(5'-Phosphoribosyl)-5-amino-4-(N-succinocarboxamide)-imidazole (R04591, EC 6.3.2.6). Catalysed by phosphoribosylaminoimidazole-succinocarboxamide synthase: purC (AAEY27_06530).
(9) 1-(5'-Phosphoribosyl)-5-amino-4-(N-succinocarboxamide)-imidazole <=> 1-(5'-Phosphoribosyl)-5-amino-4-imidazolecarboxamide. 1-(5'-Phosphoribosyl)-5-amino-4-(N-succinocarboxamide)-imidazole <=> Fumarate + 1-(5'-Phosphoribosyl)-5-amino-4-imidazolecarboxamide (R04559, EC 4.3.2.2). Catalysed by adenylosuccinate lyase: purB (AAEY27_13125).
(10) 1-(5'-Phosphoribosyl)-5-amino-4-imidazolecarboxamide <=> 1-(5'-Phosphoribosyl)-5-formamido-4-imidazolecarboxamide. 10-Formyltetrahydrofolate + 1-(5'-Phosphoribosyl)-5-amino-4-imidazolecarboxamide <=> Tetrahydrofolate + 1-(5'-Phosphoribosyl)-5-formamido-4-imidazolecarboxamide (R04560, EC 2.1.2.3). Catalysed by phosphoribosylaminoimidazolecarboxamide formyltransferase / IMP cyclohydrolase: purH (AAEY27_20860).
(11) 1-(5'-Phosphoribosyl)-5-formamido-4-imidazolecarboxamide <=> IMP. IMP + H2O <=> 1-(5'-Phosphoribosyl)-5-formamido-4-imidazolecarboxamide (R01127, EC 3.5.4.10). Catalysed by phosphoribosylaminoimidazolecarboxamide formyltransferase / IMP cyclohydrolase: purH.

## Heme biosynthesis, plants and bacteria, glutamate => heme (module M00121, complete in this genome)
(1) L-Glutamate <=> L-Glutamyl-tRNA(Glu). tRNA(Glu) + L-Glutamate + ATP <=> L-Glutamyl-tRNA(Glu) + Diphosphate + AMP (R05578, EC 6.1.1.17). Catalysed by glutamyl-tRNA synthetase: gltX (AAEY27_06750).
(2) L-Glutamyl-tRNA(Glu) <=> (S)-4-Amino-5-oxopentanoate. L-Glutamyl-tRNA(Glu) + NADPH + H+ <=> (S)-4-Amino-5-oxopentanoate + tRNA(Glu) + NADP+ (R04109, EC 1.2.1.70). Catalysed by glutamyl-tRNA reductase: hemA (AAEY27_10420).
(3) (S)-4-Amino-5-oxopentanoate <=> 5-Aminolevulinate. 5-Aminolevulinate <=> (S)-4-Amino-5-oxopentanoate (R02272, EC 5.4.3.8). Catalysed by glutamate-1-semialdehyde 2,1-aminomutase: hemL (AAEY27_17975).
(4) 5-Aminolevulinate <=> Porphobilinogen. 2 5-Aminolevulinate <=> Porphobilinogen + 2 H2O (R00036, EC 4.2.1.24). Catalysed by porphobilinogen synthase: hemB (AAEY27_17110).
(5) Porphobilinogen <=> Hydroxymethylbilane. 4 Porphobilinogen + H2O <=> Hydroxymethylbilane + 4 Ammonia (R00084, EC 2.5.1.61). Catalysed by hydroxymethylbilane synthase: hemC (AAEY27_21260).
(6) Hydroxymethylbilane <=> Uroporphyrinogen III. Hydroxymethylbilane <=> Uroporphyrinogen III + H2O (R03165, EC 4.2.1.75). Catalysed by uroporphyrinogen-III synthase: hemD (AAEY27_21265).
(7) Uroporphyrinogen III <=> Coproporphyrinogen III. Uroporphyrinogen III <=> Coproporphyrinogen III + 4 CO2 (R03197, EC 4.1.1.37). Catalysed by uroporphyrinogen decarboxylase: hemE (AAEY27_20890).
(8) Coproporphyrinogen III <=> Protoporphyrinogen IX. Coproporphyrinogen III + Oxygen <=> Protoporphyrinogen IX + 2 CO2 + 2 H2O (R03220, EC 1.3.3.3). Catalysed by coproporphyrinogen III oxidase: hemF (AAEY27_06615). Alternatively: Coproporphyrinogen III + 2 S-Adenosyl-L-methionine <=> Protoporphyrinogen IX + 2 CO2 + 2 L-Methionine + 2 5'-Deoxyadenosine (R06895, EC 1.3.98.3). Catalysed by oxygen-independent coproporphyrinogen III oxidase: hemN (AAEY27_21945).
(9) Protoporphyrinogen IX <=> Protoporphyrin. Protoporphyrinogen IX + 3 Quinone <=> Protoporphyrin + 3 Hydroquinone (R09489, EC 1.3.5.3). Catalysed by menaquinone-dependent protoporphyrinogen oxidase: hemG (AAEY27_21055).
(10) Protoporphyrin <=> Heme. Protoporphyrin + Fe2+ <=> Heme + 2 H+ (R00310, EC 4.98.1.1). Catalysed by protoporphyrin/coproporphyrin ferrochelatase: hemH (AAEY27_16385).

## Histidine biosynthesis, PRPP => histidine (module M00026, complete in this genome)
(1) 5-Phospho-alpha-D-ribose 1-diphosphate <=> 1-(5-Phospho-D-ribosyl)-ATP. 1-(5-Phospho-D-ribosyl)-ATP + Diphosphate <=> ATP + 5-Phospho-alpha-D-ribose 1-diphosphate (R01071, EC 2.4.2.17). Catalysed by ATP phosphoribosyltransferase: hisG (AAEY27_08370).
(2) 1-(5-Phospho-D-ribosyl)-ATP <=> Phosphoribosyl-AMP. 1-(5-Phospho-D-ribosyl)-ATP + H2O <=> Phosphoribosyl-AMP + Diphosphate (R04035, EC 3.6.1.31). Catalysed by phosphoribosyl-AMP cyclohydrolase / phosphoribosyl-ATP pyrophosphohydrolase: hisIE (AAEY27_08335).
(3) Phosphoribosyl-AMP <=> 5-(5-Phospho-D-ribosylaminoformimino)-1-(5-phosphoribosyl)-imidazole-4-carboxamide. Phosphoribosyl-AMP + H2O <=> 5-(5-Phospho-D-ribosylaminoformimino)-1-(5-phosphoribosyl)-imidazole-4-carboxamide (R04037, EC 3.5.4.19). Catalysed by phosphoribosyl-AMP cyclohydrolase / phosphoribosyl-ATP pyrophosphohydrolase: hisIE.
